Butanoate metabolism in Salmonella enterica subsp enterica serovar Enteritidis str CDC 2010K 1558
Subsystem of AGORA2 Salmonella enterica subsp enterica serovar Enteritidis str CDC 2010K 1558, a genome-scale metabolic model of Salmonella enterica subsp enterica serovar Enteritidis str CDC 2010K 1558, version 2.01. It holds 10 reactions and 10 genes.

reaction | equation | compartment | EC | gene rule | PMID
3HBCOAE: (S)-3-Hydroxybutanoyl-coa[c] 3-epimerase | (S)-3-hydroxybutanoyl-CoA(4-) ⇌ (R)-3-hydroxybutanoyl-CoA(4-) | cytosol | 5.1.2.3 | SEEE1558_RS41890 or SEEE1558_RS39150 | -
BDH: (R)-3-Hydroxybutanoate:NAD+ oxidoreductase | (R)-3-hydroxybutyrate + NAD+ ⇌ Acetoacetate + H+ + NADH | cytosol | 1.1.1.30 | SEEE1558_RS44245 | -
ACACCTr: Acetyl-CoA:acetoacetyl-CoA transferase, reversible | Acetoacetyl-CoA + Acetate ⇌ Acetoacetate + Acetyl-CoA | cytosol | 2.8.3.8 | SEEE1558_RS36815 and SEEE1558_RS36815 | -
ACCOAT: acetyl-CoA: 4-hydroxybutanoate CoA transferase | 4-Hydroxybutanoate + Acetyl-CoA ⇌ 4-Hydroxybutyryl-CoA + Acetate | cytosol | 2.8.3.- | SEEE1558_RS45270 | -
BUTCTr: Acetyl-CoA:butyrate-CoA transferase, reversible | Acetate + Butanoyl-CoA ⇌ Acetyl-CoA + Butyrate | cytosol | 2.8.3.8 | SEEE1558_RS36815 and SEEE1558_RS36815 | -
GLUTCOADH2: glutaryl-CoA dehydrogenase | FAD + glutaryl-CoA(5-) + H+ → crotonoyl-CoA(4-) + CO2 + FADH2 | cytosol | 1.3.8.6 | - | -
ACOAD1: acyl-CoA dehydrogenase (butanoyl-CoA) | crotonoyl-CoA(4-) + H+ + NADH ⇌ Butanoyl-CoA + NAD+ | cytosol | 1.3.8.1 | SEEE1558_RS29480 | -
HMGL: Hydroxymethylglutaryl-CoA lyase | Hydroxymethylglutaryl-CoA → Acetoacetate + Acetyl-CoA | cytosol | 4.1.3.4 | SEEE1558_RS45280 | -
SSALxr: succinate-semialdehyde dehydrogenase (NAD), reversible | H2O + NAD+ + Succinic semialdehyde ⇌ 2 H+ + NADH + Succinate | cytosol | 1.2.1.16, 1.2.1.24 | SEEE1558_RS36000 or SEEE1558_RS24590 | -
SSALyr: succinate-semialdehyde dehydrogenase (NADP), reversible | H2O + NADP+ + Succinic semialdehyde ⇌ 2 H+ + NADPH + Succinate | cytosol | 1.2.1.16 | SEEE1558_RS43625 | -

Genes: SEEE1558_RS41890, SEEE1558_RS39150, SEEE1558_RS36815, SEEE1558_RS45270, SEEE1558_RS29480, SEEE1558_RS44245, SEEE1558_RS45280, SEEE1558_RS36000, SEEE1558_RS24590, SEEE1558_RS43625